# Biosynthesis of cofactors - Niallia sp. Kr1
KEGG pathway niak01240
Organism: Niallia sp. Kr1 (Prokaryotes > Bacteria > Bacilli > Niallia)
The steps and any description are KEGG's general ones. This genome's genes are matched to them by orthology.
Only part of this genome's gene assignments is listed here.
Class: Pathway map

## Lipoic acid biosynthesis, plants and bacteria, octanoyl-ACP => dihydrolipoyl-E2/H (module M00881, partly present)
(1) Octanoyl-[acp] => [Lipoyl-carrier protein E2]-N6-octanoyl-L-lysine. Reaction R12427.
(2) [Lipoyl-carrier protein E2]-N6-octanoyl-L-lysine => Enzyme N6-(dihydrolipoyl)lysine. [Lipoyl-carrier protein E2]-N6-octanoyl-L-lysine + [Fe-S] cluster scaffold protein carrying a [4Fe-4S]2+ cluster + 2 S-Adenosyl-L-methionine + 2 Reduced [2Fe-2S] ferredoxin + 8 H+ <=> Enzyme N6-(dihydrolipoyl)lysine + [Fe-S] cluster scaffold protein + 2 Hydrogen sulfide + 4 Fe2+ + 2 L-Methionine + 2 5'-Deoxyadenosine + 2 Oxidized [2Fe-2S] ferredoxin (R12423, EC 2.8.1.8). Catalysed by lipoyl synthase: lipA (Q5760_05050).
(3) From the substrate of step 1: Octanoyl-[acp] => [Glycine cleavage system H]-N6-octanoyl-L-lysine. Reaction R12428.
(4) [Glycine cleavage system H]-N6-octanoyl-L-lysine => Dihydrolipoylprotein. [Glycine cleavage system H]-N6-octanoyl-L-lysine + [Fe-S] cluster scaffold protein carrying a [4Fe-4S]2+ cluster + 2 S-Adenosyl-L-methionine + 2 Reduced [2Fe-2S] ferredoxin + 8 H+ <=> Dihydrolipoylprotein + [Fe-S] cluster scaffold protein + 2 Hydrogen sulfide + 4 Fe2+ + 2 L-Methionine + 2 5'-Deoxyadenosine + 2 Oxidized [2Fe-2S] ferredoxin (R12424, EC 2.8.1.8). Catalysed by lipoyl synthase: lipA.

## Further reactions
- 2-Succinylbenzoyl-CoA => 1,4-Dihydroxy-2-naphthoyl-CoA. 2-Succinylbenzoyl-CoA <=> 1,4-Dihydroxy-2-naphthoyl-CoA + H2O (R07263, EC 4.1.3.36). Catalysed by naphthoate synthase: menB (Q5760_05685).
- L-Glutamate => L-Glutamyl-tRNA(Glu). tRNA(Glu) + L-Glutamate + ATP <=> L-Glutamyl-tRNA(Glu) + Diphosphate + AMP (R05578, EC 6.1.1.24). Catalysed by nondiscriminating glutamyl-tRNA synthetase: gltX (Q5760_00565).
- L-Glutamyl-tRNA(Glu) => (S)-4-Amino-5-oxopentanoate. L-Glutamyl-tRNA(Glu) + NADPH + H+ <=> (S)-4-Amino-5-oxopentanoate + tRNA(Glu) + NADP+ (R04109, EC 1.2.1.70). Catalysed by glutamyl-tRNA reductase: hemA (Q5760_19565).
- Malonyl-[acp] methyl ester => 3-Ketoglutaryl-[acp] methyl ester. Malonyl-[acp] methyl ester + Malonyl-[acyl-carrier protein] <=> 3-Ketoglutaryl-[acp] methyl ester + CO2 + Acyl-carrier protein (R10115, EC 2.3.1.179). Catalysed by 3-oxoacyl-[acyl-carrier-protein] synthase II: fabF (Q5760_06400).
- Enoylglutaryl-[acp] methyl ester => Glutaryl-[acp] methyl ester. Enoylglutaryl-[acp] methyl ester + NADPH + H+ <=> Glutaryl-[acp] methyl ester + NADP+ (R10118, EC 1.3.1.10). Catalysed by enoyl-[acyl-carrier protein] reductase I: fabI (Q5760_06525).
- Glutaryl-[acp] methyl ester => 3-Ketopimeloyl-[acp] methyl ester. Glutaryl-[acp] methyl ester + Malonyl-[acyl-carrier protein] <=> 3-Ketopimeloyl-[acp] methyl ester + CO2 + Acyl-carrier protein (R10119, EC 2.3.1.179). Catalysed by 3-oxoacyl-[acyl-carrier-protein] synthase II: fabF.
- Enoylpimeloyl-[acp] methyl ester => Pimeloyl-[acyl-carrier protein] methyl ester. Enoylpimeloyl-[acp] methyl ester + NADPH + H+ <=> Pimeloyl-[acyl-carrier protein] methyl ester + NADP+ (R10122, EC 1.3.1.10). Catalysed by enoyl-[acyl-carrier protein] reductase I: fabI.
- 6,7-Dimethyl-8-(D-ribityl)lumazine => Riboflavin. 2 6,7-Dimethyl-8-(D-ribityl)lumazine <=> Riboflavin + 5-Amino-6-(1-D-ribitylamino)uracil (R00066, EC 2.5.1.9). Catalysed by riboflavin synthase: ribE (Q5760_14655).
- D-Glucose 1-phosphate => UDP-glucose. UTP + D-Glucose 1-phosphate <=> Diphosphate + UDP-glucose (R00289, EC 2.7.7.9). Catalysed by UTP--glucose-1-phosphate uridylyltransferase: galU (Q5760_24180).
- Orotate + 5-Phospho-alpha-D-ribose 1-diphosphate => Orotidine 5'-phosphate. Orotidine 5'-phosphate + Diphosphate <=> Orotate + 5-Phospho-alpha-D-ribose 1-diphosphate (R01870, EC 2.4.2.10). Catalysed by orotate phosphoribosyltransferase: pyrE (Q5760_16415).
- N6-(1,2-Dicarboxyethyl)-AMP => AMP. N6-(1,2-Dicarboxyethyl)-AMP <=> Fumarate + AMP (R01083, EC 4.3.2.2). Catalysed by adenylosuccinate lyase: purB (Q5760_02235).
- UMP <=> UDP. ATP + UMP <=> ADP + UDP (R00158, EC 2.7.4.22). Catalysed by uridylate kinase: pyrH (Q5760_15975).
- Tetrahydrofolate => 5,10-Methylenetetrahydrofolate. 5,10-Methylenetetrahydrofolate + Glycine + H2O <=> Tetrahydrofolate + L-Serine (R00945, EC 2.1.2.1). Catalysed by glycine hydroxymethyltransferase: glyA (Q5760_24430).
- D-Ribose 5-phosphate + D-Glyceraldehyde 3-phosphate + L-Glutamine => Pyridoxal phosphate. D-Ribose 5-phosphate + D-Glyceraldehyde 3-phosphate + L-Glutamine <=> Pyridoxal phosphate + L-Glutamate + 3 H2O + Orthophosphate (R10089, EC 4.3.3.6). Catalysed by pyridoxal 5'-phosphate synthase pdxS subunit: pdxS (Q5760_01330).
- Enzyme N6-(dihydrolipoyl)lysine <=> Enzyme N6-(lipoyl)lysine. Enzyme N6-(dihydrolipoyl)lysine + NAD+ <=> Enzyme N6-(lipoyl)lysine + NADH + H+ (R07618, EC 1.8.1.4). Catalysed by dihydrolipoyl dehydrogenase: lpdA (Q5760_16875), lpdA (Q5760_18135).
- L-Methionine => S-Adenosyl-L-methionine. Orthophosphate + Diphosphate + S-Adenosyl-L-methionine <=> ATP + L-Methionine + H2O (R00177, EC 2.5.1.6). Catalysed by S-adenosylmethionine synthetase: metK (Q5760_05805).

## Modules complete in this genome
- Adenine ribonucleotide biosynthesis, IMP => ADP,ATP (M00049)
- Lipoic acid biosynthesis, animals and bacteria, octanoyl-ACP => dihydrolipoyl-H => dihydrolipoyl-E2 (M00883)
